1378168.0 (lanl/friendlyNets): Carbon fixation in photosynthetic organisms
Organism: Firmicutes bacterium ASF500
3 reactions and 3 genes.
The model file names no subsystems; reactions are grouped by the subsystem or pathway that their identifiers have in BiGG, VMH, KEGG or MetaCyc, so a group may be only a fragment of its pathway.

1. Sedoheptulose 1,7-bisphosphate D-glyceraldehyde-3-phosphate-lyase (rxn01334_c0), EC 4.1.2.-, 4.1.2.13
   Sedoheptulose 1,7-bisphosphate <=> D-Erythrose4-phosphate + Glycerone-phosphate  (cytosol)
   Genes: USF25492.1

2. D-Fructose 6-phosphate:D-glyceraldehyde-3-phosphate glycolaldehyde transferase (rxn00785_c0), EC 2.2.1.1
   D-fructose-6-phosphate + Glyceraldehyde3-phosphate <=> D-Xylulose5-phosphate + D-Erythrose4-phosphate  (cytosol)
   Genes: USF26620.1 or USF26619.1

3. D-fructose-6-phosphate D-erythrose-4-phosphate-lyase (adding phosphate, acetyl-phosphate-forming) (rxn15060_c0), EC 4.1.2.22
   6-O-phosphonato-beta-D-fructofuranose + Phosphate => H2O + Acetylphosphate + D-Erythrose4-phosphate  (cytosol)